Pathway: Carbon fixation pathways in prokaryotes - Acinetobacter baumannii ATCC 17978
KEGG pathway acb00720
Organism: Acinetobacter baumannii ATCC 17978 (Prokaryotes > Bacteria > other Gammaproteobacteria > Acinetobacter)
Genes are placed on KEGG's reference pathway by orthology. The organism may not use every step.
Class: Metabolism > Energy metabolism

[Reactions]
- Fumarate <=> (S)-Malate. (S)-Malate <=> Fumarate + H2O (R01082, EC 4.2.1.2). Catalysed by fumarate hydratase, class I: A1S_0480; fumarate hydratase, class II: A1S_1986.
- Pyruvate => Phosphoenolpyruvate. ATP + Pyruvate + H2O <=> AMP + Phosphoenolpyruvate + Orthophosphate (R00199, EC 2.7.9.2). Catalysed by pyruvate, water dikinase: A1S_2164.
- Phosphoenolpyruvate => Oxaloacetate. Orthophosphate + Oxaloacetate <=> H2O + Phosphoenolpyruvate + CO2 (R00345, EC 4.1.1.31). Catalysed by phosphoenolpyruvate carboxylase: A1S_3449.
- Oxaloacetate => (S)-Malate. (S)-Malate + NAD+ <=> Oxaloacetate + NADH + H+ (R00342, EC 1.1.1.37). Catalysed by malate dehydrogenase: A1S_3025.

[Modules complete in this genome]
- Phosphate acetyltransferase-acetate kinase pathway, acetyl-CoA => acetate (M00579)
